iCTH667 (maranasgroup/iCTH669): Galactose metabolism
Organism: an organism or community that the file does not name
3 reactions and 3 genes.
The model file names no subsystems; reactions are grouped by the subsystem or pathway that their identifiers have in BiGG, VMH, KEGG or MetaCyc, so a group may be only a fragment of its pathway.

reaction | equation | compartment | EC | gene rule | PMID
UTP-glucose-1-phosphate uridylyltransferase | Glucose 1 phosphate c + UTP_c ⇌ PPi_c + UDP glucose c | cytosol | 2.7.7.9 | CLO1313_RS14460_CDS_1 [CLO1313_RS14460] | -
Phosphofructokinase (tagatose, UTP) | D Tagatose 6 phosphate c + UTP_c → H plus c + D Tagatose 1 6 biphosphate c + UDP_c | cytosol | 2.7.1.11 | CLO1313_RS05090_CDS_1 [CLO1313_RS05090] or CLO1313_RS09485_CDS_1 [CLO1313_RS09485] | -
Phosphofructokinase (tagatose, ITP) | ITP_c + D Tagatose 6 phosphate c → H plus c + IDP_c + D Tagatose 1 6 biphosphate c | cytosol | 2.7.1.11 | CLO1313_RS05090_CDS_1 [CLO1313_RS05090] or CLO1313_RS09485_CDS_1 [CLO1313_RS09485] | -